Cardiolipin Biosynthesis CL(i-12:0/a-15:0/i-21:0/i-24:0)[rac] (SMP0416525)

Organism: Mus musculus
Category: Metabolite Pathway / Metabolic

Summary
Cardiolipin (CL) is an important component of the inner mitochondrial membrane where it constitutes about 20% of the total lipid composition. It is essential for the optimal function of numerous enzymes that are involved in mitochondrial energy metabolism (Wikipedia). Cardiolipin biosynthesis occurs mainly in the mitochondria, but there also exists an alternative synthesis route for CDP-diacylglycerol that takes place in the endoplasmic reticulum. This second route may supplement this pathway. All membrane-localized enzymes are coloured dark green in the image. First, dihydroxyacetone phosphate (or glycerone phosphate) from glycolysis is used by the cytosolic enzyme glycerol-3-phosphate dehydrogenase [NAD(+)] to synthesize sn-glycerol 3-phosphate. Second, the mitochondrial outer membrane enzyme glycerol-3-phosphate acyltransferase esterifies an acyl-group to the sn-1 position of sn-glycerol 3-phosphate to form 1-acyl-sn-glycerol 3-phosphate (lysophosphatidic acid or LPA). Third, the enzyme 1-acyl-sn-glycerol-3-phosphate acyltransferase converts LPA into phosphatidic acid (PA or 1,2-diacyl-sn-glycerol 3-phosphate) by esterifying an acyl-group to the sn-2 position of the glycerol backbone. PA is then transferred to the inner mitochondrial membrane to continue cardiolipin synthesis. Fourth, magnesium-dependent phosphatidate cytidylyltransferase catalyzes the conversion of PA into CDP-diacylglycerol. Fifth, CDP-diacylglycerol--glycerol-3-phosphate 3-phosphatidyltransferase synthesizes phosphatidylglycerophosphate (PGP). Sixth, phosphatidylglycerophosphatase and protein-tyrosine phosphatase dephosphorylates PGP to form phosphatidylglycerol (PG). Last, cardiolipin synthase catalyzes the synthesis of cardiolipin by transferring a phosphatidyl group from a second CDP-diacylglycerol to PG. It requires a divalent metal cation cofactor.

Reactions among these elements
1. Dihydroxyacetone phosphate + NADH => Glycerol 3-phosphate + NAD; catalysed by Glycerol-3-phosphate dehydrogenase [NAD(+)], cytoplasmic (Gpd1)
2. Isododecanoyl-CoA + Glycerol 3-phosphate => Coenzyme A + LysoPA(i-12:0/0:0); catalysed by Glycerol-3-phosphate acyltransferase
3. LysoPA(i-12:0/0:0) + Anteisopentadecanoyl-CoA => PA(i-12:0/a-15:0) + Coenzyme A; catalysed by 1-Acyl-sn-glycerol-3-phosphate acyltransferase epsilon
4. Cytidine triphosphate + PA(i-12:0/a-15:0) => Pyrophosphate + CDP-DG(i-12:0/a-15:0); catalysed by Phosphatidate cytidylyltransferase 2
5. CDP-DG(i-12:0/a-15:0) + Glycerol 3-phosphate => PGP(i-12:0/a-15:0) + Cytidine monophosphate; catalysed by CDP-diacylglycerol--glycerol-3-phosphate 3-phosphatidyltransferase, mitochondrial

Proteins
Glycerol-3-phosphate dehydrogenase [NAD(+)], cytoplasmic (Gpd1, P13707); Glycerol-3-phosphate dehydrogenase [NAD(+)], cytoplasmic (Gpd1, Q5DTS5); 1-Acyl-sn-glycerol-3-phosphate acyltransferase epsilon (Agpat5, Q9D1E8); 1-acyl-sn-glycerol-3-phosphate acyltransferase epsilon (Agpat5, Q8CGN6); Phosphatidate cytidylyltransferase 2 (Cds2, Q99L43); Phosphatidate cytidylyltransferase 2 (Cds2, Q6NSU1); CDP-diacylglycerol--glycerol-3-phosphate 3-phosphatidyltransferase, mitochondrial (Pgs1, Q8BHF7); CDP-diacylglycerol--glycerol-3-phosphate 3-phosphatidyltransferase, mitochondrial (Pgs1, Q8R4R7); Phosphatidylglycerophosphatase and protein-tyrosine phosphatase 1 (Ptpmt1, Q66GT5); Phosphatidylglycerophosphatase and protein-tyrosine phosphatase 1 (Ptpmt1, Q9D622); Glycerol-3-phosphate acyltransferase; Cardiolipin synthase

Genes in the diagram
Gpam, Crls1

Metabolites
Anteisopentadecanoyl-CoA; CDP-DG(i-12:0/a-15:0); CDP-DG(i-21:0/i-24:0); Coenzyme A; Cytidine monophosphate; Cytidine triphosphate; Dihydroxyacetone phosphate; Glycerol 3-phosphate; Hydrogen Ion; Isododecanoyl-CoA; LysoPA(i-12:0/0:0); NAD; NADH; PA(i-12:0/a-15:0); PG(16:0/16:0); PGP(i-12:0/a-15:0); Phosphate; Pyrophosphate; Water

References
PMID 3027100, PMID 3755721, PMID 3015943, PMID 1721057, PMID 16682971, PMID 16141072